One subsystem of Path2Models BMID000000142746, a genome-scale metabolic model of Pseudomonas aeruginosa DK2: 6 reactions and 14 genes.
The model assigns no subsystems; reactions are grouped by the KEGG pathway of their KEGG reaction, so a group may be only a fragment of its pathway. Arrows are two-way because the pipeline did not curate directions.

- H2O + NAD(+) + L-glutamate <-> H(+) + NADH(2-) + NH4(+) + 2-oxoglutarate in the intracellular. L-glutamate:NAD+ oxidoreductase (deaminating) (EC 1.4.1.2, 1.4.1.3, 1.4.1.4), encoded by PADK2_08995 or PADK2_24370 or PADK2_02220 or PADK2_26670 or PADK2_26675.
- CO(2) + ammonioacetaldehyde + succinate(2-) + HSO(3)(-) <-> 2-oxoglutarate + taurine + dioxygen in the intracellular. Taurine, 2-oxoglutarate:O2 oxidoreductase (sulfite-forming) (EC 1.14.11.17), encoded by PADK2_00970 or PADK2_04650 or PADK2_13720.
- taurine + (5-L-Glutamyl)-peptide <-> a peptide + 5-Glutamyl-taurine in the intracellular. (5-L-glutamyl)-peptide:taurine 5-glutamyltransferase (EC 2.3.2.2), encoded by PADK2_00825 or PADK2_01810 or PADK2_18950.
- H2O + L-alanine zwitterion + NAD(+) <-> H(+) + NADH(2-) + NH4(+) + pyruvate in the intracellular. L-Alanine:NAD+ oxidoreductase (deaminating) (EC 1.4.1.1), encoded by PADK2_10235.
- CoA + acetyl phosphate(2-) <-> acetyl-CoA(4-) + phosphate in the intracellular. acetyl-CoA:phosphate acetyltransferase (EC 2.3.1.8), encoded by PADK2_21535.
- acetyl phosphate(2-) + ADP <-> acetate + ATP in the intracellular. ATP:acetate phosphotransferase (EC 2.7.2.1, 2.7.2.15), encoded by PADK2_21530.

Genes: PADK2_08995, PADK2_24370, PADK2_02220, PADK2_26670, PADK2_26675, PADK2_00970, PADK2_04650, PADK2_13720, PADK2_21535, PADK2_00825, PADK2_01810, PADK2_18950, PADK2_21530, PADK2_10235

Subsystem: Taurine and hypotaurine metabolism